SRR9275238.asm1 (Gibbons-Lab/2021_microbiome_course_data): Transport (part 2 of 2)
Organism: an organism or community that the file does not name
166 reactions and 110 genes.
The model file names no subsystems; reactions are grouped by the subsystem or pathway that their identifiers have in BiGG, VMH, KEGG or MetaCyc, so a group may be only a fragment of its pathway.

- Maltose [extracellular space] + Phosphoenolpyruvate [cytosol] => Maltose 6'-phosphate [cytosol] + Pyruvate [cytosol]. Maltose transport via PEP:Pyr PTS, encoded by k141_0_58 or k141_44_45. MetaNetX MNXR101363.
- D-Malate [extracellular space] <=> D-Malate [cytosol]. D-Malate transport (transport mechanism unknown - evidence from biolog data), no gene assigned.
- ATP [cytosol] + H2O [cytosol] + Mannobiose (beta-1,4) [extracellular space] => ADP [cytosol] + H+ [cytosol] + Mannobiose (beta-1,4) [cytosol] + Phosphate [cytosol]. Mannobiose transport via ABC transporter, encoded by k141_14_39 and k141_48_1 and k141_53_20. MetaNetX MNXR101393.
- ATP [cytosol] + H2O [cytosol] + Mannotriose (beta-1,4) [extracellular space] => ADP [cytosol] + H+ [cytosol] + Mannotriose (beta-1,4) [cytosol] + Phosphate [cytosol]. Mannotriose transport via ABC transporter, encoded by k141_14_39 and k141_48_1 and k141_53_20. MetaNetX MNXR101398.
- D-Mannose [extracellular space] + Phosphoenolpyruvate [cytosol] => D-Mannose 6-phosphate [cytosol] + Pyruvate [cytosol]. D-mannose transport via PEP:Pyr PTS, encoded by k141_0_58. MetaNetX MNXR101401.
- ATP [cytosol] + H2O [cytosol] + Melibiose [extracellular space] => ADP [cytosol] + H+ [cytosol] + Melibiose [cytosol] + Phosphate [cytosol]. Melibiose transport via ABC system (import), encoded by k141_44_34. MetaNetX MNXR138586.
- ATP [cytosol] + H2O [cytosol] + D-Methionine [extracellular space] => ADP [cytosol] + H+ [cytosol] + D-Methionine [cytosol] + Phosphate [cytosol]. D-methionine transport via ABC system, encoded by k141_60_50 or (k141_0_167 and k141_60_50) or (k141_60_49 and k141_60_50) or (k141_45_88 and k141_46_49 and k141_7_33) or (k141_60_49 and k141_60_50 and k141_60_51). Rhea 29767, 29768; MetaNetX MNXR101472.
- ATP [cytosol] + H2O [cytosol] + L-Methionine Sulfoxide [extracellular space] => ADP [cytosol] + H+ [cytosol] + L-Methionine Sulfoxide [cytosol] + Phosphate [cytosol]. L-Methionine S-oxide transport via ABC system, encoded by k141_60_49 or (k141_60_49 and k141_60_51).
- ATP [cytosol] + H2O [cytosol] + L-methionine-R-sulfoxide [extracellular space] => ADP [cytosol] + H+ [cytosol] + L-methionine-R-sulfoxide [cytosol] + Phosphate [cytosol]. L-Methionine R-oxide transport via ABC system, encoded by k141_60_49 or (k141_60_49 and k141_60_51).
- ATP [cytosol] + H2O [cytosol] + L methionine R oxide [extracellular space] => ADP [cytosol] + H+ [cytosol] + L methionine R oxide [cytosol] + Phosphate [cytosol]. L methionine R oxide transport via ABC system, encoded by k141_60_50 or (k141_45_88 and k141_46_49 and k141_7_33). MetaNetX MNXR101487.
- ATP [cytosol] + H2O [cytosol] + L Methionine S oxide [extracellular space] => ADP [cytosol] + H+ [cytosol] + L Methionine S oxide [cytosol] + Phosphate [cytosol]. L methionine S oxide transport via ABC system, encoded by k141_60_50 or (k141_45_88 and k141_46_49 and k141_7_33). MetaNetX MNXR101482.
- ATP [cytosol] + H2O [cytosol] + L-Methionine [extracellular space] => ADP [cytosol] + H+ [cytosol] + L-Methionine [cytosol] + Phosphate [cytosol]. L-methionine transport via ABC system, encoded by k141_24_49 or k141_45_89 or k141_46_49 or k141_60_49 or k141_60_50 or k141_7_33 or (k141_60_49 and k141_60_50) or (k141_45_88 and k141_46_49 and k141_7_33) or (k141_60_49 and k141_60_50 and k141_60_51). Rhea 29779, 29780; MetaNetX MNXR101489.
- D-Mannitol [extracellular space] + Phosphoenolpyruvate [cytosol] => D-Mannitol 1-phosphate [cytosol] + Pyruvate [cytosol]. Mannitol transport via PEP:Pyr PTS, encoded by k141_0_58. MetaNetX MNXR101677.
- ATP [cytosol] + H2O [cytosol] + Methanesulfonate [extracellular space] => ADP [cytosol] + H+ [cytosol] + Methanesulfonate [cytosol] + Phosphate [cytosol]. Methanesulfonate transport via ABC system, encoded by k141_0_182. MetaNetX MNXR101741.
- Oxalate [extracellular space] <=> Oxalate [cytosol]. OXAt_1, no gene assigned.
- H+ [extracellular space] + L-Phenylalanine [extracellular space] => H+ [cytosol] + L-Phenylalanine [cytosol]. L phenylalanine reversible transport via proton symport, encoded by k141_24_47 or (k141_24_51 and k141_44_119). Rhea 28923, 28924; MetaNetX MNXR102635.
- ATP [cytosol] + H2O [cytosol] + Phosphate [extracellular space] => ADP [cytosol] + H+ [cytosol] + 2 Phosphate [cytosol]. Phosphate transport via ABC system (EC 3.6.3.27), encoded by k141_0_166 or k141_0_167 or k141_0_168 or (k141_0_166 and k141_0_168) or (k141_0_167 and k141_0_168) or (k141_0_165 and k141_0_167 and k141_0_168) or (k141_0_166 and k141_0_167 and k141_0_168) or (k141_0_165 and k141_0_166 and k141_0_167 and k141_0_168). Rhea 24440, 24441; MetaNetX MNXR102870.
- Propanoyl phosphate [extracellular space] <=> Propanoyl phosphate [cytosol]. Propanoyl phosphate transport (transport mechanism unknown - evidence from biolog data), no gene assigned.
- ATP [cytosol] + H2O [cytosol] + Diphosphate [extracellular space] => ADP [cytosol] + H+ [cytosol] + Phosphate [cytosol] + Diphosphate [cytosol]. Diphosphate transport in via ABC system, encoded by k141_0_168. MetaNetX MNXR103111.
- H+ [extracellular space] + Diphosphate [extracellular space] => H+ [cytosol] + Diphosphate [cytosol]. Diphosphate transporter,, encoded by k141_4_11.
- ATP [cytosol] + H2O [cytosol] + Proline-histidine-glutamine tripeptide [extracellular space] => ADP [cytosol] + H+ [cytosol] + Phosphate [cytosol] + Proline-histidine-glutamine tripeptide [cytosol]. Tripeptide Opp3 transport, encoded by k141_14_39 and k141_14_41 and k141_14_79.
- ATP [cytosol] + H2O [cytosol] + L-Proline [extracellular space] => ADP [cytosol] + H+ [cytosol] + Phosphate [cytosol] + L-Proline [cytosol]. L-proline transport via ABC system, encoded by k141_24_49 or k141_43_21 or k141_45_89 or k141_46_49 or k141_7_33. Rhea 29815, 29816; MetaNetX MNXR103210.
- ATP [cytosol] + H2O [cytosol] + Putrescine [extracellular space] => ADP [cytosol] + H+ [cytosol] + Phosphate [cytosol] + Putrescine [cytosol]. Putrescine transport via ABC system (EC 3.6.3.31), encoded by k141_0_133 or k141_0_223 or k141_43_21 or k141_45_82 or (k141_0_133 and k141_0_45). Rhea 29995, 29996; MetaNetX MNXR103338.
- Agmatine [periplasm] + Putrescine [cytosol] <=> Agmatine [cytosol] + Putrescine [periplasm]. Agmatine/putrescine antiporter (periplasm), encoded by k141_24_51. MetaNetX MNXR95553.
- H+ [extracellular space] + Riboflavin C17H20N4O6 [extracellular space] => H+ [cytosol] + Riboflavin C17H20N4O6 [cytosol]. Riboflavin transport in via proton symport, encoded by k141_46_71. MetaNetX MNXR104030.
- L-Rhamnose [extracellular space] <=> L-Rhamnose [cytosol]. L-Rhamnose transport (transport mechanism unknown - evidence from biolog data), no gene assigned.
- ATP [cytosol] + H2O [cytosol] + L-Rhamnose [extracellular space] => ADP [cytosol] + H+ [cytosol] + Phosphate [cytosol] + L-Rhamnose [cytosol]. L-rhamnose transport (ATP-dependent), encoded by k141_14_39 and k141_14_79 and k141_14_82. MetaNetX MNXR104040.
- ATP [cytosol] + H2O [cytosol] + Serine-glutamine-glycine tripeptide [extracellular space] => ADP [cytosol] + H+ [cytosol] + Phosphate [cytosol] + Serine-glutamine-glycine tripeptide [cytosol]. Tripeptide transport, encoded by k141_14_39 and k141_14_41 and k141_14_79.
- ATP [cytosol] + H2O [cytosol] + L-Serine [periplasm] => ADP [cytosol] + H+ [cytosol] + Phosphate [cytosol] + L-Serine [cytosol]. L-serine transport via ABC system (periplasm), encoded by k141_61_19 and k141_61_20 and k141_61_21 and k141_61_22. MetaNetX MNXR104351.
- H+ [extracellular space] + L-Serine [extracellular space] => H+ [cytosol] + L-Serine [cytosol]. L serine reversible transport via proton symport, encoded by k141_24_47 or k141_24_51. Rhea 28887, 28888; MetaNetX MNXR104352.
- H+ [extracellular space] + Shikimate [extracellular space] => H+ [cytosol] + Shikimate [cytosol]. SKMt2, encoded by k141_50_61. Rhea 28971, 28972; MetaNetX MNXR104393.
- ATP [cytosol] + H2O [cytosol] + Iron bound extracellular staphyloferrin B [extracellular space] => ADP [cytosol] + Fe2+ [cytosol] + H+ [cytosol] + Phosphate [cytosol] + Staphyloferrin B [cytosol]. Siderophore Mediated Iron Acquisition: Staphyloferrin A transport via ABC, encoded by k141_37_44.
- Staphyloferrin B [cytosol] => Staphyloferrin B [extracellular space]. STFRNBt, no gene assigned.
- ATP [cytosol] + H2O [cytosol] + Iron bound extracellular staphyloferrin A [extracellular space] => ADP [cytosol] + Fe2+ [cytosol] + H+ [cytosol] + Phosphate [cytosol] + Staphyloferrin A [cytosol]. Siderophore Mediated Iron Acquisition: Staphyloferrin B transport via ABC, encoded by k141_37_44.
- ATP [cytosol] + H2O [cytosol] + Staphyloferrin A [cytosol] => ADP [cytosol] + H+ [cytosol] + Phosphate [cytosol] + Staphyloferrin A [extracellular space]. Siderophore Mediated Iron Acquisition: Staphyloferrin A export, encoded by k141_37_44.
- ATP [cytosol] + H2O [cytosol] + Spermidine [extracellular space] => ADP [cytosol] + H+ [cytosol] + Phosphate [cytosol] + Spermidine [cytosol]. Spermidine transport via ABC system (EC 3.6.3.31), encoded by k141_0_133 or k141_0_223 or k141_0_45 or k141_43_21. Rhea 29999, 30000; MetaNetX MNXR104494.
- ATP [cytosol] + H2O [cytosol] + Sucrose [periplasm] => ADP [cytosol] + H+ [cytosol] + Phosphate [cytosol] + Sucrose [cytosol]. Sucrose ABC transporter (periplasm), encoded by k141_0_45 and k141_13_31 and k141_14_102. MetaNetX MNXR104639.
- Phosphoenolpyruvate [cytosol] + Sucrose [extracellular space] => Pyruvate [cytosol] + Sucrose 6-phosphate [cytosol]. Sucrose transport via PEP:Pyr PTS, encoded by k141_0_58 or k141_44_45 or (k141_0_58 and k141_44_45). MetaNetX MNXR104643.
- ATP [cytosol] + H2O [cytosol] + Sulfate [extracellular space] => ADP [cytosol] + H+ [cytosol] + Phosphate [cytosol] + Sulfate [cytosol]. Sulfate transport via ABC system (EC 3.6.3.25), encoded by k141_0_133 or k141_8_52. Rhea 10192, 10193; MetaNetX MNXR104655.
- Sulfur [extracellular space] <=> Sulfur [cytosol]. Sulfur diffusion, spontaneous (no gene). MetaNetX MNXR138845.
- Succinate [cytosol] + L-tartrate [extracellular space] <=> Succinate [extracellular space] + L-tartrate [cytosol]. Tartrate/succinate antiporter, no gene assigned. Rhea 29259, 29260; MetaNetX MNXR104723.
- ATP [cytosol] + H2O [cytosol] + Taurine [extracellular space] => ADP [cytosol] + H+ [cytosol] + Phosphate [cytosol] + Taurine [cytosol]. Taurine transport via ABC system (EC 3.6.3.36), encoded by k141_0_182 or k141_32_7. Rhea 14613, 14614; MetaNetX MNXR104732.
- ATP [cytosol] + H2O [cytosol] + Thiamin [extracellular space] => ADP [cytosol] + H+ [cytosol] + Phosphate [cytosol] + Thiamin [cytosol]. Thiamine transport via ABC system, encoded by k141_12_17. MetaNetX MNXR138862.
- H+ [extracellular space] + L-Threonine [extracellular space] => H+ [cytosol] + L-Threonine [cytosol]. L threonine reversible transport via proton symport, encoded by k141_24_47. Rhea 28883, 28884; MetaNetX MNXR104850.
- ATP [cytosol] + H2O [cytosol] + Trehalose [extracellular space] => ADP [cytosol] + H+ [cytosol] + Phosphate [cytosol] + Trehalose [cytosol]. Trehalose  transport via ABC system, encoded by k141_24_16 or (k141_0_44 and k141_13_31 and k141_55_44). MetaNetX MNXR104930.
- Phosphoenolpyruvate [cytosol] + Trehalose [extracellular space] => Pyruvate [cytosol] + Alpha,alpha'-Trehalose 6-phosphate [cytosol]. Trehalose transport via PEP:Pyr PTS (EC 2.7.1.69), encoded by k141_0_58. MetaNetX MNXR104931.
- H+ [extracellular space] + L-Tryptophan [extracellular space] => H+ [cytosol] + L-Tryptophan [cytosol]. L tryptophan reversible transport via proton symport, encoded by k141_24_47 or k141_24_51. Rhea 28879, 28880; MetaNetX MNXR104950.
- ATP [cytosol] + H2O [cytosol] + Thiosulfate [extracellular space] => ADP [cytosol] + H+ [cytosol] + Phosphate [cytosol] + Thiosulfate [cytosol]. Thiosulfate transport via ABC system (EC 3.6.3.25), encoded by k141_8_52. Rhea 29871, 29872; MetaNetX MNXR104964.
- H+ [extracellular space] + L-Tyrosine [extracellular space] => H+ [cytosol] + L-Tyrosine [cytosol]. L tyrosine reversible transport via proton symport, encoded by k141_24_47 or k141_24_51. Rhea 28875, 28876; MetaNetX MNXR105003.
- H+ [extracellular space] + Urate [extracellular space] => H+ [cytosol] + Urate [cytosol]. Urate permease, encoded by k141_53_43. MetaNetX MNXR105146.
- H+ [extracellular space] + Uracil [extracellular space] => H+ [cytosol] + Uracil [cytosol]. Uracil transport in via proton symport, encoded by k141_4_5. Rhea 29239, 29240; MetaNetX MNXR105148.
- ATP [cytosol] + H2O [cytosol] + L-Valine [extracellular space] => ADP [cytosol] + H+ [cytosol] + Phosphate [cytosol] + L-Valine [cytosol]. L-valine transport via ABC system, encoded by k141_24_49 or k141_45_89 or k141_46_49 or k141_7_33 or (k141_61_19 and k141_61_20 and k141_61_21 and k141_61_22). Rhea 29803, 29804; MetaNetX MNXR105187.
- H+ [extracellular space] + L-Valine [extracellular space] => H+ [cytosol] + L-Valine [cytosol]. L valine reversible transport via proton symport, encoded by k141_28_5 or k141_44_5 or k141_49_65 or (k141_44_5 and k141_44_6). MetaNetX MNXR105188.
- H+ [extracellular space] + Xanthine [extracellular space] => H+ [cytosol] + Xanthine [cytosol]. Xanthine transport in via proton symport, encoded by k141_53_43. Rhea 29663, 29664; MetaNetX MNXR105227.
- ATP [cytosol] + H2O [cytosol] + Xylotriose [extracellular space] => ADP [cytosol] + H+ [cytosol] + Phosphate [cytosol] + Xylotriose [cytosol]. Xylotriose ABC transport, encoded by k141_53_38. MetaNetX MNXR105250.
- ATP [cytosol] + H2O [cytosol] + Xylan (4 backbone units, 1 glcur side chain) [extracellular space] => ADP [cytosol] + H+ [cytosol] + Phosphate [cytosol] + Xylan (4 backbone units, 1 glcur side chain) [cytosol]. Oligo-xylan ABC transport, encoded by k141_53_38 or (k141_14_39 and k141_14_79). MetaNetX MNXR105251.
- ATP [cytosol] + H2O [cytosol] + Xylobiose [extracellular space] => ADP [cytosol] + H+ [cytosol] + Phosphate [cytosol] + Xylobiose [cytosol]. Xylobiose ABC transport, encoded by k141_53_38. MetaNetX MNXR105252.
- ATP [cytosol] + H2O [cytosol] + D-Xylose [extracellular space] => ADP [cytosol] + H+ [cytosol] + Phosphate [cytosol] + D-Xylose [cytosol]. D-xylose transport via ABC system, encoded by k141_53_38 or (k141_14_39 and k141_14_79) or (k141_46_62 and k141_56_6). Rhea 29899, 29900; MetaNetX MNXR105268.
- H+ [extracellular space] + D-Xylose [extracellular space] => H+ [cytosol] + D-Xylose [cytosol]. D-xylose transport in via proton symport, encoded by k141_24_17 or k141_44_46. Rhea 28959, 28960; MetaNetX MNXR105271.
- Folate [extracellular space] => Folate [cytosol]. Facilitated diffusion, encoded by k141_46_71. MetaNetX MNXR105408.
- R Acetoin [extracellular space] + ATP [cytosol] + H2O [cytosol] => R Acetoin [cytosol] + ADP [cytosol] + H+ [cytosol] + Phosphate [cytosol]. Acetoin transport via ABC system, encoded by k141_60_25 or (k141_37_3 and k141_8_50 and k141_8_52). MetaNetX MNXR95424.
- R Acetoin [cytosol] + ATP [cytosol] + H2O [cytosol] => R Acetoin [extracellular space] + ADP [cytosol] + H+ [cytosol] + Phosphate [cytosol]. Acetoin efflux  via ABC system, encoded by k141_37_3 and k141_8_50 and k141_8_52. MetaNetX MNXR95425.
- Cadmium [cytosol] + H+ [extracellular space] + Potassium [extracellular space] => Cadmium [extracellular space] + H+ [cytosol] + Potassium [cytosol]. Cadminum transport out via antiport, encoded by k141_36_21. MetaNetX MNXR96498.
- Potassium [extracellular space] <=> Potassium [cytosol]. Potassium transport via uniport (facilitated diffusion), encoded by k141_13_40. Rhea 29463, 29464; MetaNetX MNXR100950.
- Potassium [cytosol] + Ammonium [extracellular space] => Potassium [extracellular space] + Ammonium [cytosol]. Ammonium transport out via K+ antiport, encoded by k141_0_33. MetaNetX MNXR101952.
- ATP [cytosol] + H2O [cytosol] + Potassium [extracellular space] => ADP [cytosol] + H+ [cytosol] + Potassium [cytosol] + Phosphate [cytosol]. Potassium ABC transporter (EC 3.6.3.10, 3.6.3.12), encoded by k141_29_6. Rhea 16777, 16778; MetaNetX MNXR100657.
- H+ [extracellular space] + Potassium [extracellular space] + Zinc [cytosol] => H+ [cytosol] + Potassium [cytosol] + Zinc [extracellular space]. Zinc transport out via antiport, encoded by k141_36_21. MetaNetX MNXR105279.
- ATP [cytosol] + H2O [cytosol] + Zinc [extracellular space] => ADP [cytosol] + H+ [cytosol] + Phosphate [cytosol] + Zinc [cytosol]. Zinc transport via ABC system (EC 3.6.3.5), encoded by k141_0_60 or k141_32_7 or k141_37_3 or k141_37_43 or k141_48_5. Rhea 29795, 29796; MetaNetX MNXR105281.
- Co2+ [cytosol] <=> Co2+ [extracellular space]. Cobalt (Co+2) transport via diffusion (extracellular to cytoplasm), encoded by k141_40_24. Rhea 28578, 28579; MetaNetX MNXR96821.
- ATP [cytosol] + Co2+ [extracellular space] + H2O [cytosol] => ADP [cytosol] + Co2+ [cytosol] + H+ [cytosol] + Phosphate [cytosol]. Cobalt transport via ABC system, encoded by k141_12_17 or k141_32_3 or k141_46_71. Rhea 32779, 32780; MetaNetX MNXR96862.
- ATP [cytosol] + Copper [extracellular space] + H2O [cytosol] => ADP [cytosol] + Copper [cytosol] + H+ [cytosol] + Phosphate [cytosol]. Copper transport via ABC system (EC 3.6.3.4), encoded by k141_0_60. Rhea 10376, 10377; MetaNetX MNXR96952.
- ATP [cytosol] + Copper [cytosol] + H2O [cytosol] => ADP [cytosol] + Copper [extracellular space] + H+ [cytosol] + Phosphate [cytosol]. Copper export via ATPase (EC 3.6.3.4), encoded by k141_0_60. Rhea 10376, 10377; MetaNetX MNXR96950.
- ATP [cytosol] + H2O [cytosol] + Magnesium [extracellular space] => ADP [cytosol] + H+ [cytosol] + Magnesium [cytosol] + Phosphate [cytosol]. Magnesium transport via ABC system (EC 3.6.3.2), encoded by k141_40_24. Rhea 10260, 10261; MetaNetX MNXR101505.
- Magnesium [cytosol] <=> Magnesium [extracellular space]. Magnesium transport in/out via permease (no H+), encoded by k141_40_24. Rhea 29827, 29828; MetaNetX MNXR101507.
- ATP [cytosol] + H2O [cytosol] + Manganese [extracellular space] => ADP [cytosol] + H+ [cytosol] + Manganese [cytosol] + Phosphate [cytosol]. Manganese transport via ABC system (EC 3.6.3.35), encoded by k141_37_3 or k141_37_43 or k141_49_77. Rhea 17365, 17366; MetaNetX MNXR101680.
- ATP [cytosol] + H2O [cytosol] + Manganese [cytosol] => ADP [cytosol] + H+ [cytosol] + Manganese [extracellular space] + Phosphate [cytosol]. T0034b (EC 3.6.3.35), encoded by k141_37_43.
- H+ [extracellular space] + Manganese [extracellular space] => H+ [cytosol] + Manganese [cytosol]. Manganese transport in via proton symport, encoded by k141_45_13. Rhea 29007, 29008; MetaNetX MNXR101681.
- 2 H+ [extracellular space] + Manganese [cytosol] => 2 H+ [cytosol] + Manganese [extracellular space]. Mn2t, encoded by k141_45_13.
- ATP [cytosol] + H2O [cytosol] + Molybdate [extracellular space] => ADP [cytosol] + H+ [cytosol] + Molybdate [cytosol] + Phosphate [cytosol]. Molybdate transport via ABC system (EC 3.6.3.29), encoded by k141_43_21 or k141_48_5 or k141_55_45. Rhea 22020, 22021; MetaNetX MNXR101689.
- ATP [cytosol] + H2O [cytosol] + Molybdate [cytosol] => ADP [cytosol] + H+ [cytosol] + Molybdate [extracellular space] + Phosphate [cytosol]. T06232b (EC 3.6.3.29), encoded by k141_48_5.
- ATP [cytosol] + H2O [cytosol] + Nickel [extracellular space] => ADP [cytosol] + H+ [cytosol] + Nickel [cytosol] + Phosphate [cytosol]. Nickel transport via ABC system (EC 3.6.3.24), encoded by k141_14_81 or k141_60_50 or (k141_14_40 and k141_14_81). Rhea 15557, 15558; MetaNetX MNXR101959.
- Nickel [cytosol] <=> Nickel [extracellular space]. Nickel transport in/out via permease(noH+), no gene assigned. Rhea 29831, 29832; MetaNetX MNXR101958.
- ATP [cytosol] + H2O [cytosol] + D-Ribose [extracellular space] => ADP [cytosol] + H+ [cytosol] + Phosphate [cytosol] + D-Ribose [cytosol]. D-ribose transport via ABC system (EC 3.6.3.17), encoded by (k141_0_44 and k141_24_16) or (k141_46_63 and k141_56_5) or (k141_46_64 and k141_56_5) or (k141_0_44 and k141_13_31 and k141_55_44) or (k141_46_61 and k141_46_62 and k141_46_64) or (k141_46_61 and k141_46_63 and k141_56_5) or (k141_46_61 and k141_46_64 and k141_56_5) or (k141_13_31 and k141_14_101 and k141_14_102 and k141_45_4). Rhea 29903, 29904; MetaNetX MNXR104034.
- ATP [cytosol] + H2O [cytosol] + D-Ribose [cytosol] => ADP [cytosol] + H+ [cytosol] + Phosphate [cytosol] + D-Ribose [extracellular space]. D ribose transport out via ABC system, encoded by k141_46_61 and k141_46_64 and k141_56_5. Rhea 29903, 29904; MetaNetX MNXR104035.